Purine catabolism in Escherichia coli O111 H8 str CFSAN001632
Subsystem of AGORA2 Escherichia coli O111 H8 str CFSAN001632, a genome-scale metabolic model of Escherichia coli O111 H8 str CFSAN001632, version 2.01. It holds 15 reactions and 16 genes.

1. 5aizc decarboxylase (5AIZCDC), EC 4.1.1.21
   5-amino-1-(5-phospho-D-ribosyl)imidazole-4-carboxylate + H+ -> 5-amino-1-(5-phospho-D-ribosyl)imidazole + CO2  (cytosol)
   Genes: (CFSAN001632_RS14080 and CFSAN001632_RS14075) or CFSAN001632_RS14080 or CFSAN001632_RS14075

2. Adenosine Deaminase (ADA), EC 3.5.4.4
   Adenosine + H2O + H+ -> Inosine + Ammonium  (cytosol)
   Genes: CFSAN001632_RS13120

3. Purine-Nucleoside Phosphorylase (Inosine) (PUNP5), EC 2.4.2.1, 2.4.2.15
   Inosine + phosphate <-> Hypoxanthine + alpha-D-Ribose 1-phosphate  (cytosol)
   Genes: CFSAN001632_RS01165 or CFSAN001632_RS10595

4. Purine-Nucleoside Phosphorylase (Deoxyinosine) (PUNP6), EC 2.4.2.1, 2.4.2.4
   Deoxyinosine + phosphate <-> 2-Deoxy-D-ribose 1-phosphate + Hypoxanthine  (cytosol)
   Genes: CFSAN001632_RS01165 or CFSAN001632_RS10595

5. Purine-Nucleoside Phosphorylase (Deoxyadenosine) (PUNP2), EC 2.4.2.1
   2-deoxyadenosine + phosphate <-> 2-Deoxy-D-ribose 1-phosphate + Adenine  (cytosol)
   Genes: CFSAN001632_RS01165 or CFSAN001632_RS10595

6. Purine-Nucleoside Phosphorylase (Deoxyguanosine) (PUNP4), EC 2.4.2.1, 2.4.2.4
   Deoxyguanosine + phosphate <-> 2-Deoxy-D-ribose 1-phosphate + Guanine  (cytosol)
   Genes: CFSAN001632_RS01165 or CFSAN001632_RS10595

7. Guanine Deaminase (GUAD), EC 3.5.4.3
   Guanine + H2O + H+ -> Ammonium + Xanthine  (cytosol)
   Genes: CFSAN001632_RS04320

8. Xanthine phosphoribosyltransferase, reversible (XPPTr), EC 2.4.2.22, 2.4.2.8
   Diphosphate + Xanthosine 5-phosphate <-> 5-Phospho-alpha-D-ribose 1-diphosphate + Xanthine  (cytosol)
   Genes: CFSAN001632_RS00485 or CFSAN001632_RS16160

9. Xanthine:NAD+ Oxidoreductase (r0502), EC 1.17.1.4
   H2O + NAD+ + Xanthine -> H+ + NADH + Urate  (cytosol)
   Genes: CFSAN001632_RS04400 and CFSAN001632_RS04405 and CFSAN001632_RS04395

10. Purine-Nucleoside Phosphorylase (Guanosine) (PUNP3), EC 2.4.2.1, 2.4.2.15
   Guanosine + phosphate <-> Guanine + alpha-D-Ribose 1-phosphate  (cytosol)
   Genes: CFSAN001632_RS01165 or CFSAN001632_RS10595

11. adenosine hydrolase (ADNUC), EC 3.2.2.8
   Adenosine + H2O -> Adenine + D-ribose  (cytosol)
   Genes: CFSAN001632_RS08680 or CFSAN001632_RS00950

12. allantoinase (ALLTN), EC 3.5.2.5
   Allantoin + H2O -> allantoate + H+  (cytosol)
   Genes: CFSAN001632_RS14130

13. 5-Nucleotidase (IMP) (NTD11), EC 3.1.3.5, 3.1.3.99
   H2O + IMP -> Inosine + phosphate  (cytosol)
   Genes: CFSAN001632_RS17195

14. ureidoglycolate dehydrogenase (URDGLYCD), EC 1.1.1.154
   NAD+ + (-)-Ureidoglycolate -> H+ + NADH + Oxalureate  (cytosol)
   Genes: CFSAN001632_RS14105

15. (S)-urdglyc[c]:nad[c]P+ oxidoreductase (URDGLYCR), EC 1.1.1.154
   NADP+ + (-)-Ureidoglycolate <-> H+ + NADPH + Oxalureate  (cytosol)
   Genes: CFSAN001632_RS14105